One subsystem of Path2Models BMID000000141596, a genome-scale metabolic model of Conexibacter woesei (strain DSM 14684 / JCM 11494 / NBRC 100937 / ID131577): 11 reactions and 58 genes.
The model assigns no subsystems; reactions are grouped by the KEGG pathway of their KEGG reaction, so a group may be only a fragment of its pathway. Arrows are two-way because the pipeline did not curate directions.

1. (S)-3-Hydroxybutanoyl-CoA hydro-lyase, EC 4.2.1.-, 4.2.1.116, 4.2.1.17, 4.2.1.55
   H2O + crotonoyl-CoA(4-) <=> (S)-3-hydroxybutanoyl-CoA(4-)  (intracellular)
   Genes: Cwoe_1505 or Cwoe_2349 or Cwoe_2352 or Cwoe_2696 or Cwoe_2706 or Cwoe_3837 or Cwoe_4725 or MetaCyc_GH82_500_MONOMER or MetaCyc_GH82_965_MONOMER or MetaCyc_GH82_1587_MONOMER or MetaCyc_GH82_1604_MONOMER or MetaCyc_GH82_1675_MONOMER or MetaCyc_GH82_1924_MONOMER or MetaCyc_GH82_2061_MONOMER or MetaCyc_GH82_2173_MONOMER or MetaCyc_GH82_2177_MONOMER or MetaCyc_GH82_2202_MONOMER or MetaCyc_GH82_2203_MONOMER or MetaCyc_GH82_2348_MONOMER or MetaCyc_GH82_2352_MONOMER or MetaCyc_GH82_2364_MONOMER or MetaCyc_GH82_2367_MONOMER or MetaCyc_GH82_2711_MONOMER or MetaCyc_GH82_2721_MONOMER or MetaCyc_GH82_3864_MONOMER or MetaCyc_GH82_4098_MONOMER or MetaCyc_GH82_4763_MONOMER or MetaCyc_GH82_4979_MONOMER

2. (S)-3-Hydroxybutanoyl-CoA:NAD+ oxidoreductase, EC 1.1.1.157, 1.1.1.211, 1.1.1.35
   H(+) + NADH(2-) + acetoacetyl-CoA(4-) <=> (S)-3-hydroxybutanoyl-CoA(4-) + NAD(+)  (intracellular)
   Genes: Cwoe_1505 or Cwoe_0844 or Cwoe_2155 or Cwoe_2190 or Cwoe_2331 or Cwoe_2332 or Cwoe_4134

3. 4-Trimethylammoniobutanal:NAD+ 1-oxidoreductase, EC 1.2.1.3, 1.2.1.47
   H2O + NAD(+) + 4-trimethylammoniobutanal <=> 2 H(+) + NADH(2-) + 4-(trimethylammonio)butanoate  (intracellular)
   Genes: Cwoe_2249 or Cwoe_2635

4. Butanoyl-CoA:(acceptor) 2,3-oxidoreductase, EC 1.3.1.44, 1.3.8.1, 1.3.99.2
   H(+) + NADH(2-) + crotonoyl-CoA(4-) <=> butanoyl-CoA + NAD(+)  (intracellular)
   Genes: Cwoe_0199 or Cwoe_0834 or Cwoe_1659 or Cwoe_4008 or MetaCyc_GH82_4216_MONOMER

5. butanoyl-CoA:NADP+ 2,3-oxidoreductase, EC 1.3.1.86
   H(+) + crotonoyl-CoA(4-) + NADPH <=> butanoyl-CoA + NADP(+)  (intracellular)

6. N6-(L-1,3-Dicarboxypropyl)-L-lysine:NAD+ oxidoreductase, EC 1.5.1.9
   H2O + L-saccharopine + NAD(+) <=> H(+) + NADH(2-) + allysine zwitterion + L-glutamate  (intracellular)
   Genes: MetaCyc_GH82_1142_MONOMER or MetaCyc_GH82_3316_MONOMER or MetaCyc_GH82_3026_MONOMER

7. L-2-aminoadipate:2-oxoglutarate aminotransferase, EC 2.6.1.39
   2-oxoglutarate + L-2-aminoadipate <=> 2-oxoadipate(2-) + L-glutamate  (intracellular)
   Genes: Cwoe_5940

8. 2-Oxoadipate:lipoamde 2-oxidoreductase(decarboxylating and acceptor-succinylating), EC 1.2.4.2
   2 H(+) + 2-oxoadipate(2-) + Enzyme N6-(lipoyl)lysine <=> CO(2) + [Dihydrolipoyllysine-residue succinyltransferase] S-glutaryldihydrolipoyllysine  (intracellular)
   Genes: Cwoe_1042

9. Glutaryl-CoA:dihydrolipoamide S-succinyltransferase, EC 2.3.1.61
   dihydrolipoylprotein + glutaryl-CoA(5-) <=> CoA + [Dihydrolipoyllysine-residue succinyltransferase] S-glutaryldihydrolipoyllysine  (intracellular)
   Genes: Cwoe_0745 or Cwoe_4401

10. Glutaryl-CoA:(acceptor) 2,3-oxidoreductase (decarboxylating), EC 1.3.8.6, 1.3.99.7
   CO(2) + crotonoyl-CoA(4-) + a reduced electron-transfer flavoprotein <=> Electron-transferring flavoprotein + glutaryl-CoA(5-)  (intracellular)
   Genes: Cwoe_0987

11. Acetyl-CoA:acetyl-CoA C-acetyltransferase, EC 2.3.1.16, 2.3.1.9
   CoA + acetoacetyl-CoA(4-) <=> 2 acetyl-CoA(4-)  (intracellular)
   Genes: Cwoe_0195 or Cwoe_0305 or Cwoe_1504 or Cwoe_2056 or Cwoe_2347 or Cwoe_2359 or Cwoe_4001 or Cwoe_4643 or Cwoe_4698

Genes: Cwoe_1505, Cwoe_0844, Cwoe_2155, Cwoe_2190, Cwoe_2331, Cwoe_2332, Cwoe_4134, Cwoe_2349, Cwoe_2352, Cwoe_2696, Cwoe_2706, Cwoe_3837, Cwoe_4725, MetaCyc_GH82_500_MONOMER, MetaCyc_GH82_965_MONOMER, MetaCyc_GH82_1587_MONOMER, MetaCyc_GH82_1604_MONOMER, MetaCyc_GH82_1675_MONOMER, MetaCyc_GH82_1924_MONOMER, MetaCyc_GH82_2061_MONOMER, MetaCyc_GH82_2173_MONOMER, MetaCyc_GH82_2177_MONOMER, MetaCyc_GH82_2202_MONOMER, MetaCyc_GH82_2203_MONOMER, MetaCyc_GH82_2348_MONOMER, MetaCyc_GH82_2352_MONOMER, MetaCyc_GH82_2364_MONOMER, MetaCyc_GH82_2367_MONOMER, MetaCyc_GH82_2711_MONOMER, MetaCyc_GH82_2721_MONOMER, MetaCyc_GH82_3864_MONOMER, MetaCyc_GH82_4098_MONOMER, MetaCyc_GH82_4763_MONOMER, MetaCyc_GH82_4979_MONOMER, Cwoe_0195, Cwoe_0305, Cwoe_1504, Cwoe_2056, Cwoe_2347, Cwoe_2359, Cwoe_4001, Cwoe_4643, Cwoe_4698, Cwoe_5940, Cwoe_1042, Cwoe_0987, Cwoe_2249, Cwoe_2635, Cwoe_0745, Cwoe_4401, Cwoe_0199, Cwoe_0834, Cwoe_1659, Cwoe_4008, MetaCyc_GH82_4216_MONOMER, MetaCyc_GH82_1142_MONOMER, MetaCyc_GH82_3316_MONOMER, MetaCyc_GH82_3026_MONOMER

Subsystem: Lysine degradation